Phosphotransferase system (PTS) - Streptomyces sp. TN58
KEGG pathway sttn02060
Organism: Streptomyces sp. TN58 (Prokaryotes > Bacteria > Actinomycetota > Streptomyces)
The steps and any description are KEGG's general ones. This genome's genes are matched to them by orthology.
Class: Environmental Information Processing > Membrane transport

The phosphoenolpyruvate (PEP)-dependent phosphotransferase system (PTS) is a major mechanism used by bacteria for uptake of carbohydrates, particularly hexoses, hexitols, and disaccharides, where the source of energy is from PEP. The PTS consists of two general components, enzyme I (EI) and histidine phosphocarrier protein (HPr), and of membrane-bound sugar specific permeases (enzymes II). Each enzyme II (EII) complex consists of one or two hydrophobic integral membrane domains (domains C and D) and two hydrophilic domains (domains A and B). EII complexes may exist as distinct proteins or as a single multidomain protein. The PTS catalyzes the uptake of carbohydrates and their conversion into their respective phosphoesters during transport. There are four successive phosphoryl transfers in the PTS. Initial autophosphorylation of EI, using PEP as a substrate, is followed by transfer of the phosphoryl group from EI to HPr. EIIA catalyzes the self-phosphoryl transfer from HPr after which the phosphoryl group is transferred to histidine or cysteine residues of EIIB. The sugar is transported through the membrane-bound EIIC and is phosphorylated by the appropriate sugar-specific EIIB.

Interactions and regulation (reference wiring, genes placed by orthology):
BSL84_05555 [ptsI] activates BSL84_25150 [ptsH] by phosphorylation.
BSL84_25150 [ptsH] activates BSL84_05550 [crr], BSL84_12440 [nagE]/BSL84_12445 [nagE] and BSL84_14945 [scrA] by phosphorylation.
BSL84_05550 [crr] is linked to D-Glucose 6-phosphate (relation type not given).
BSL84_12440 [nagE]/BSL84_12445 [nagE] is linked to N-Acetyl-D-glucosamine 6-phosphate (relation type not given).
BSL84_05550 [crr] is linked to Maltose 6'-phosphate/D-Glucose 6-phosphate (relation type not given).
BSL84_14945 [scrA] is linked to Sucrose 6-phosphate (relation type not given).
BSL84_05550 [crr] is linked to Arbutin 6-phosphate/Salicin 6-phosphate/6-Phospho-beta-D-glucosyl-(1,4)-D-glucose (relation type not given).
BSL84_05550 [crr] is linked to N-Acetylmuramic acid 6-phosphate (relation type not given).
BSL84_05550 [crr] is linked to alpha,alpha'-Trehalose 6-phosphate (relation type not given).
D-Glucose is linked to BSL84_05550 [crr] (relation type not given).
N-Acetyl-D-glucosamine is linked to BSL84_12440 [nagE]/BSL84_12445 [nagE] (relation type not given).
Maltose/D-Glucose is linked to BSL84_05550 [crr] (relation type not given).
Sucrose is linked to BSL84_14945 [scrA] (relation type not given).
Arbutin/Salicin/Cellobiose is linked to BSL84_05550 [crr] (relation type not given).
alpha,alpha-Trehalose is linked to BSL84_05550 [crr] (relation type not given).
N-Acetylmuramate is linked to BSL84_05550 [crr] (relation type not given).

Genes:
BSL84_05555: phosphoenolpyruvate--protein phosphotransferase [K08483; EC 2.7.3.9]
BSL84_25150: phosphocarrier protein HPr [K02784]
BSL84_05550: phosphoenolpyruvate--carbohydrate phosphotransferase [K02777; EC 2.7.1.-]
BSL84_12440: PTS lactose transporter subunit IIC [K02804; EC 2.7.1.193]
BSL84_12445: PTS sugar transporter subunit IIA [K02804; EC 2.7.1.193]
BSL84_14945: PTS alpha-glucoside transporter subunit IIA [K02810; EC 2.7.1.211]
